A KEGG organism pathway
Organism: Synechococcus sp. JA-2-3B'a(2-13) (Prokaryotes > Bacteria > Cyanobacteriota > Synechococcus)
Projected from a reference pathway through KEGG orthologs, so not all of it need apply to this organism.

## Genes
* CYB_0170: CpcD/allophycocyanin linker domain protein [K02287]
* apcD (CYB_0186): allophycocyanin alpha, B subunit [K02095]
* CYB_0431: putative phycobilisome 120 kDa linker polypeptide, core [K02096]
* CYB_0568: putative phycobilisome linker polypeptide [K05378]
* cpcB-1 (CYB_0939): phycocyanin, beta subunit [K02285]
* cpcA-1 (CYB_0940): phycocyanin, alpha subunit [K02284]
* cpcD (CYB_0941): phycobilisome 8.9 kDa linker polypeptide, phycocyanin-associated, rod [K02287]
* cpcE-1 (CYB_0942): phycocyanin alpha subunit phycocyanobilin lyase, CpcE subunit [K02288; EC 4.4.1.32]
* cpcF (CYB_0943): phycocyanin alpha subunit phycocyanobilin lyase, CpcF subunit [K02289; EC 4.4.1.32]
* cpcG1 (CYB_0944): phycobilisome rod-core linker polypeptide cpcG1 [K02290]
* apcA (CYB_1438): allophycocyanin, alpha subunit [K02092]
* apcB-1 (CYB_1439): allophycocyanin, beta subunit [K02093]
* apcC (CYB_1440): phycobilisome 7.8 kDa linker polypeptide, allophycocyanin-associated, core [K02094]
* apcB-2 (CYB_2211): allophycocyanin, beta subunit [K02097]
* cpcE-2 (CYB_2736): phycocyanin alpha subunit phycocyanobilin lyase, CpcE subunit [K02288; EC 4.4.1.32]
* cpcC (CYB_2737): phycobilisome 32.1 kDa linker polypeptide, phycocyanin-associated, rod [K02286]
* cpcA-2 (CYB_2738): phycocyanin, alpha subunit [K02284]
* cpcB-2 (CYB_2740): phycocyanin, beta subunit [K02285]

Name of this pathway: Photosynthesis - antenna proteins - Synechococcus sp. JA-2-3B'a(2-13)
KEGG pathway cyb00196
Class: Metabolism > Energy metabolism

The chlorophyll-binding subunits of photosystems I and II are internal antenna light-harvesting proteins of oxygenic photosynthesis. The antenna proteins that exist in phycobilisomes in cyanobacteria and light-harvesting chlorophyll protein complexes in green plants act as peripheral antenna systems, enabling more efficient absorption of light energy.

## Related pathways
* Photosynthesis
